Retinol metabolism in Actinobacillus succinogenes (strain ATCC 55618 / 130Z)
Subsystem of Path2Models BMID000000140364, a genome-scale metabolic model of Actinobacillus succinogenes (strain ATCC 55618 / 130Z). It holds 3 reactions and 4 genes.
The model assigns no subsystems; reactions are grouped by the KEGG pathway of their KEGG reaction, so a group may be only a fragment of its pathway. Arrows are two-way because the pipeline did not curate directions.

reaction | equation | compartment | EC | gene rule | PMID
retinol:NAD+ oxidoreductase | H(+) + NADH(2-) + retinal <=> all-trans-retinol + NAD(+) | intracellular | 1.1.1.1, 1.1.1.105 | Asuc_0067 | -
retinol: NADP+ oxidoreductase | H(+) + retinal + NADPH <=> all-trans-retinol + NADP(+) | intracellular | 1.1.1.-, 1.1.1.105, 1.1.1.300 | Asuc_0067 | -
retinyl-palmitate palmitohydrolase | H2O + all-trans-retinyl palmitate <=> H(+) + palmitate + all-trans-retinol | intracellular | 3.1.1.-, 3.1.1.1, 3.1.1.13, 3.1.1.21, 3.1.1.3, 3.1.1.64 | MetaCyc_GHDX_1389_MONOMER or MetaCyc_GHDX_2159_MONOMER or MetaCyc_GHDX_74_MONOMER | -

Genes: Asuc_0067, MetaCyc_GHDX_1389_MONOMER, MetaCyc_GHDX_2159_MONOMER, MetaCyc_GHDX_74_MONOMER